Model Exported from COBRA Toolbox (emilpaulitz/PCM): genome-scale metabolic model of Arabidopsis thaliana
File Physcomitrium_patens.pcm.v2.xml in the GitHub repository emilpaulitz/PCM.

The model has 1185 reactions, 951 metabolites and 929 genes. Metabolites by compartment: chloroplast 640, cytosol 105, chloroplastMembrane 97, plastoglobuli 96, outerChloroplastEnvelopeMembrane 12, thylakoidLumen 1.

Subsystems (reactions, genes):
- SLIME pseudo reaction: 210, 0
- transport: 113, 1
- export: 80, 0
- Reactions with no subsystem: 63, 68
- Nucleotide metabolism: 45, 47
- fatty acid synthesis: 39, 21
- import: 38, 0
- 2-Oxocarboxylic acid metabolism: 37, 45
- Pyrimidine metabolism: 32, 158
- Purine metabolism: 31, 51
- exchange: 26, 0
- Carotenoid metabolism: 25, 7
- Cysteine and methionine metabolism: 22, 25
- porphyrin and chlorophyll metabolism: 22, 24
- Arginine and proline metabolism: 21, 30
- Aminoacyl-tRNA biosynthesis: 21, 15
- Starch and sucrose metabolism: 20, 32
- galactolipid synthesis, prokaryotic pathway: 20, 3
- Glycine, serine and threonine metabolism: 19, 42
- Valine, leucine and isoleucine biosynthesis: 19, 22
- terpenoid backbone biosynthesis: 18, 34
- Ubiquinone and other terpenoid-quinone biosynthesis: 18, 14
- Alanine, aspartate and glutamate metabolism: 17, 41
- Pyruvate metabolism: 16, 11
- Calvin-Benson cycle: 16, 47
- pseudo reaction: 15, 1
- Thiamine metabolism: 15, 9
- Glycolysis / Gluconeogenesis: 14, 37
- Selenocompound metabolism: 14, 14
- Nicotinate and nicotinamide metabolism: 12, 42
- Phenylalanine, tyrosine and tryptophan biosynthesis: 12, 22
- Riboflavin metabolism: 11, 2
- MetaCyc:Calvin-Benson-Bassham cycle: 11, 47
- Phylloquinone biosynthesis: 11, 4
- MetaCyc:gluconeogenesis I: 10, 25
- MetaCyc:glycolysis I (from glucose 6-phosphate): 10, 29
- Histidine metabolism: 10, 5
- MetaCyc:L-histidine biosynthesis: 10, 5
- Glyoxylate and dicarboxylate metabolism: 9, 14
- MetaCyc:glycolysis II (from fructose 6-phosphate): 9, 27
- Fructose and mannose metabolism: 9, 25
- Vitamin B6 metabolism: 9, 3
- Glutathione metabolism: 8, 10
- MetaCyc:glycolysis IV: 8, 24
- Pentose phosphate pathway: 8, 8
- MetaCyc:L-arginine biosynthesis II (acetyl cycle): 8, 22
- MetaCyc:methylerythritol phosphate pathway II: 8, 17
- MetaCyc:vitamin E biosynthesis (tocopherols): 8, 5
- Strigol biosynthesis: 8, 4
- MetaCyc:TCA cycle variation V (plant): 7, 10
- photorespiration: 7, 10
- MetaCyc:L-lysine biosynthesis VI: 7, 7
- MetaCyc:Rubisco shunt: 7, 29
- Sulfur metabolism: 7, 6
- Galactose metabolism: 7, 8
- Pantothenate and CoA biosynthesis: 7, 7
- Shikimate Pathway: 7, 5
- MetaCyc:pyridoxal 5'-phosphate salvage II (plants): 7, 2
- MetaCyc:2-carboxy-1,4-naphthoquinol biosynthesis: 7, 6
- MetaCyc:serotonin and melatonin biosynthesis II: 7, 2
- Nitrogen metabolism: 6, 11
- MetaCyc:L-citrulline biosynthesis: 6, 5
- Lysine biosynthesis: 6, 5
- MetaCyc:NAD de novo biosynthesis I: 6, 5
- MetaCyc:sucrose biosynthesis I (from photosynthesis): 6, 24
- Oxidative phosphate pentose cycle: 6, 28
- MetaCyc:L-leucine biosynthesis: 6, 6
- Lightreactions: 6, 55
- IMP synthesis: 6, 5
- terpenoid backbone biosynthesis, MEP/DOXP pathway: 6, 14
- THF biosynthesis: 6, 0
- MetaCyc:pyridoxal 5'-phosphate salvage I: 6, 2
- MetaCyc:1,4-dihydroxy-2-naphthoate biosynthesis II (plants): 6, 5
- MetaCyc:vitamin E biosynthesis (tocotrienols): 6, 4
- Diterpenoid biosynthesis: 6, 6
- MetaCyc:L-valine biosynthesis: 5, 4
- MetaCyc:L-Ndelta-acetylornithine biosynthesis: 5, 4
- MetaCyc:TCA cycle II (plants and fungi): 5, 10
- MetaCyc:flavin biosynthesis I (bacteria and plants): 5, 1
- MetaCyc:L-tryptophan biosynthesis: 5, 20
- MetaCyc:urea cycle: 5, 13
- MetaCyc:chorismate biosynthesis from 3-dehydroquinate: 5, 1
- MetaCyc:sucrose biosynthesis II: 5, 13
- MetaCyc:methylerythritol phosphate pathway I: 5, 15
- ABA precursors: 5, 0
- MetaCyc:D-galactose degradation I (Leloir pathway): 5, 4
- starch synthesis: 5, 15
- glycerolipid metabolism: 5, 8
- MetaCyc:NAD salvage (plants): 5, 36
- Plastoquinone biosynthesis: 5, 10
- MetaCyc:pyrimidine deoxyribonucleotides de novo biosynthesis I: 5, 3
- MetaCyc:pyrimidine deoxyribonucleotides de novo biosynthesis II: 5, 3
- Porphyrin metabolism: 5, 10
- chlorophyll degradation: 5, 3
- MetaCyc:pyrimidine ribonucleotides interconversion: 4, 5
- Water-water cycle: 4, 49
- MetaCyc:guanosine ribonucleotides de novo biosynthesis: 4, 12
- glycerophospholipid metabolism: 4, 5
- Inositol phosphate metabolism: 4, 5
- MetaCyc:5-aminoimidazole ribonucleotide biosynthesis I: 4, 4
- MetaCyc:L-arginine biosynthesis I (via L-ornithine): 4, 11
- MetaCyc:inosine-5'-phosphate biosynthesis II: 4, 4
- MetaCyc:photorespiration I: 4, 6
- MetaCyc:photorespiration III: 4, 6
- MetaCyc:tetrapyrrole biosynthesis I (from glutamate): 4, 3
- MetaCyc:GDP-mannose biosynthesis: 4, 9
- MetaCyc:starch biosynthesis: 4, 12
- MetaCyc:3,8-divinyl-chlorophyllide a biosynthesis I (aerobic, light-dependent): 4, 6
- MetaCyc:heme b biosynthesis I (aerobic): 4, 6
- MetaCyc:L-methionine biosynthesis II: 4, 2
- MetaCyc:stachyose degradation: 4, 6
- starch degradation: 4, 1
- diacylglycerol synthesis, chloroplast: 4, 0
- galactolipid synthesis, eukaryotic pathway: 4, 2
- lipid remodeling, cold stress: 4, 0
- cytokinin biosynthesis: 4, 0
- Butanoate metabolism: 4, 12
- C5-Branched dibasic acid metabolism: 4, 12
- MetaCyc:thiamine diphosphate biosynthesis IV (eukaryotes): 4, 2
- MetaCyc:NAD salvage pathway V (PNC V cycle): 4, 35
- MetaCyc:nitrogen remobilization from senescing leaves: 3, 7
- MetaCyc:adenosine ribonucleotides de novo biosynthesis: 3, 4
- MetaCyc:L-ornithine biosynthesis II: 3, 3
- MetaCyc:L-proline biosynthesis I (from L-glutamate): 3, 0
- MetaCyc:reactive oxygen species degradation: 3, 4
- MetaCyc:glyoxylate cycle: 3, 4
- MetaCyc:gamma-glutamyl cycle (plant pathway): 3, 4
- Propanoate metabolism: 3, 3
- Glucosinolate biosynthesis: 3, 1
- Valine, leucine and isoleucine degradation: 3, 1
- MetaCyc:ornithine-citrulline shuttle: 3, 8
- MetaCyc:L-phenylalanine biosynthesis II: 3, 1
- MetaCyc:L-isoleucine biosynthesis I (from threonine): 3, 2
- MetaCyc:sucrose degradation II (sucrose synthase): 3, 4
- MetaCyc:L-arginine degradation VI (arginase 2 pathway): 3, 4
- MetaCyc:L-ornithine biosynthesis I: 3, 7
- MetaCyc:S-adenosyl-L-methionine salvage II: 3, 4
- MetaCyc:glucose and glucose-1-phosphate degradation: 3, 2
- MetaCyc:assimilatory sulfate reduction II: 3, 5
- sulfur assimilation: 3, 5
- MetaCyc:assimilatory sulfate reduction IV: 3, 8
- MetaCyc:D-galactose detoxification: 3, 6
- lysine synthesis: 3, 3
- MetaCyc:NAD(P)/NADPH interconversion: 3, 8
- MetaCyc:pyrimidine ribonucleosides salvage I: 3, 4
- MetaCyc:pyrimidine deoxyribonucleotide phosphorylation: 3, 3
- MetaCyc:phytyl diphosphate biosynthesis: 3, 10
- MetaCyc:phylloquinol biosynthesis: 3, 3
- Biosynthesis of various nucleotide sugars: 3, 4
- MetaCyc:thiazole component of thiamine diphosphate biosynthesis III: 3, 1
- MetaCyc:uracil degradation I (reductive): 3, 1
- Cyanoamino acid metabolism: 3, 10
- MetaCyc:L-glutamate degradation IV: 3, 12
- HCN detoxification: 3, 6
- MetaCyc:5-deoxystrigol biosynthesis: 3, 3
- 5'-Deoxyadenosine salvage: 3, 1
- MetaCyc:Inorganic Nitrogen Assimilation: 2, 10
- MetaCyc:ammonia assimilation cycle II: 2, 10
- MetaCyc:glutamate-glutamine shuttle: 2, 10
- MetaCyc:glutathione-peroxide redox reactions: 2, 2
- MetaCyc:UTP and CTP de novo biosynthesis: 2, 4
- MetaCyc:ethanol degradation II: 2, 2
- MetaCyc:superoxide radicals degradation: 2, 3
- MetaCyc:L-homoserine biosynthesis: 2, 4
- MetaCyc:CMP phosphorylation: 2, 4
- MetaCyc:pentose phosphate pathway (oxidative branch) I: 2, 13
- MetaCyc:glutathione biosynthesis: 2, 2
- MetaCyc:pentose phosphate pathway (non-oxidative branch) I: 2, 11
- MetaCyc:purine deoxyribonucleosides salvage: 2, 6
- MetaCyc:L-citrulline degradation: 2, 4
- MetaCyc:UMP biosynthesis I: 2, 6
- MetaCyc:L-threonine biosynthesis: 2, 3
- MetaCyc:L-serine biosynthesis I: 2, 5
- MetaCyc:L-tyrosine biosynthesis II: 2, 1
- MetaCyc:3-dehydroquinate biosynthesis I: 2, 4
- MetaCyc:L-proline biosynthesis III (from L-ornithine): 2, 3
- MetaCyc:seleno-amino acid biosynthesis (plants): 2, 3
- MetaCyc:beta-carotene biosynthesis: 2, 0
- MetaCyc:neoxanthin biosynthesis: 2, 0
- MetaCyc:GDP-alpha-D-glucose biosynthesis: 2, 2
- MetaCyc:UDP-alpha-D-glucose biosynthesis: 2, 2
- MetaCyc:dTDP-beta-L-rhamnose biosynthesis: 2, 2
- MetaCyc:sulfate activation for sulfonation: 2, 5
- NAD synthesis: 2, 0
- pyruvate decarboxylation: 2, 9
- lysophosphatidic acid synthesis, chloroplast: 2, 0
- phosphatidic acid synthesis, chloroplast: 2, 0
- phosphatidylglycerol synthesis, chloroplast: 2, 2
- MetaCyc:trans, trans-farnesyl diphosphate biosynthesis: 2, 0
- MetaCyc:alpha-carotene biosynthesis: 2, 0
- MetaCyc:4-aminobenzoate biosynthesis I: 2, 0
- MetaCyc:tetrahydrofolate biosynthesis II: 2, 0
- MetaCyc:L-tyrosine degradation I: 2, 6
- MetaCyc:pyrimidine salvage pathway: 2, 3
- MetaCyc:myo-inositol biosynthesis: 2, 2
- MetaCyc:hydroxymethylpyrimidine salvage: 2, 2
- MetaCyc:4-amino-2-methyl-5-diphosphomethylpyrimidine biosynthesis I: 2, 2
- MetaCyc:trans-lycopene biosynthesis II (oxygenic phototrophs and green sulfur bacteria): 2, 2
- MetaCyc:L-arginine degradation I (arginase pathway): 2, 4
- Salicylic acid biosynthesis: 2, 2
- MetaCyc:trehalose biosynthesis I: 2, 14
- MetaCyc:putrescine biosynthesis I: 2, 3
- MetaCyc:homocysteine and cysteine interconversion: 2, 5
- MetaCyc:1D-myo-inositol hexakisphosphate biosynthesis III (Spirodela polyrrhiza): 2, 0
- MetaCyc:pyrimidine deoxyribonucleosides salvage: 2, 2
- Ascorbate and aldarate metabolism: 2, 1
- MetaCyc:phytochromobilin biosynthesis: 2, 4
- Monoterpenoid biosynthesis: 2, 2
- MetaCyc:ent-kaurene biosynthesis I: 2, 2
- MetaCyc:D-serine degradation: 2, 1
- MetaCyc:L-methionine degradation I (to L-homocysteine): 2, 4
- MetaCyc:UTP and CTP dephosphorylation I: 2, 3
- MetaCyc:adenosine nucleotides degradation I: 2, 4
- MetaCyc:pseudouridine degradation: 2, 9
- MetaCyc:4-aminobutanoate degradation I: 2, 5
- MetaCyc:cyanide detoxification I: 2, 6
- MetaCyc:L-glutamate biosynthesis V: 1, 5
- MetaCyc:malate-oxaloacetate shuttle I: 1, 2
- MetaCyc:malate-oxaloacetate shuttle II: 1, 2
- MetaCyc:L-aspartate biosynthesis: 1, 2
- MetaCyc:L-aspartate degradation I: 1, 2
- MetaCyc:L-phenylalanine degradation III: 1, 1
- MetaCyc:glycerol-3-phosphate shuttle: 1, 0
- MetaCyc:L-cysteine biosynthesis I: 1, 2
- MetaCyc:beta-alanine biosynthesis II: 1, 1
- MetaCyc:L-leucine degradation I: 1, 1
- MetaCyc:adenosine deoxyribonucleotides de novo biosynthesis I: 1, 3
- MetaCyc:photosynthesis light reactions I (plastocyanin): 1, 2
- MetaCyc:L-valine degradation I: 1, 1
- Fatty acid metabolism: 1, 0
- MetaCyc:L-isoleucine degradation I: 1, 1
- MetaCyc:UDP-N-acetyl-D-glucosamine biosynthesis II: 1, 2
- MetaCyc:sucrose degradation III (sucrose invertase): 1, 2
- MetaCyc:gallate biosynthesis: 1, 0
- MetaCyc:L-proline degradation I: 1, 0
- MetaCyc:violaxanthin, antheraxanthin and zeaxanthin interconversion: 1, 0
- MetaCyc:abscisic acid biosynthesis: 1, 0
- MetaCyc:CO2 fixation into oxaloacetate (anaplerotic): 1, 0
- MetaCyc:cyanate degradation: 1, 0
- UMP synthesis: 1, 2
- MetaCyc:L-glutamine biosynthesis I: 1, 5
- MetaCyc:ammonia assimilation cycle I: 1, 5
- glutamine synthesis: 1, 5
- THF recycling: 1, 0
- pyrophosphate recycling: 1, 0
- PRPP synthesis: 1, 12
- MetaCyc:UDP-alpha-D-galactose biosynthesis: 1, 0
- UDP-galactose synthesis: 1, 0
- CDP-diacylglycerol synthesis, chloroplast: 1, 1
- phosphatidylglycerophosphate synthesis, chloroplast: 1, 0
- sulfolipid synthesis, prokaryotic pathway: 1, 2
- MetaCyc:sulfoquinovosyl diacylglycerol biosynthesis: 1, 1
- sulfolipid synthesis, eukaryotic pathway: 1, 0
- lipid remodeling, heat shock stress: 1, 0
- MetaCyc:alpha-linolenate metabolites biosynthesis: 1, 1
- MetaCyc:jasmonic acid biosynthesis: 1, 1
- MetaCyc:traumatin and (Z)-3-hexen-1-yl acetate biosynthesis: 1, 1
- oxylipin metabolism: 1, 1
- MetaCyc:geranyl diphosphate biosynthesis: 1, 0
- MetaCyc:polyisoprenoid biosynthesis: 1, 0
- MetaCyc:geranylgeranyl diphosphate biosynthesis: 1, 0
- MetaCyc:plaunotol biosynthesis: 1, 0
- Redox cofactors: 1, 0
- MetaCyc:lutein biosynthesis: 1, 0
- MetaCyc:L-asparagine biosynthesis I: 1, 0
- MetaCyc:trans-zeatin biosynthesis: 1, 0
- MetaCyc:adenine and adenosine salvage II: 1, 1
- MetaCyc:S-methyl-5-thio-alpha-D-ribose 1-phosphate degradation I: 1, 1
- MetaCyc:3-(4-hydroxyphenyl)pyruvate biosynthesis: 1, 5
- MetaCyc:gamma-glutamyl cycle: 1, 2
- MetaCyc:glutathione degradation: 1, 2
- MetaCyc:guanosine deoxyribonucleotides de novo biosynthesis I: 1, 3
- MetaCyc:methylglyoxal degradation I: 1, 1
- MetaCyc:methylglyoxal degradation VIII: 1, 1
- MetaCyc:glycine betaine biosynthesis III (plants): 1, 1
- MetaCyc:selenate reduction: 1, 4
- Carotenoid biosynthesis: 1, 1
- MetaCyc:nonaprenyl diphosphate biosynthesis I: 1, 2
- MetaCyc:nonaprenyl diphosphate biosynthesis II: 1, 2
- MetaCyc:putrescine biosynthesis III: 1, 1
- MetaCyc:salicylate biosynthesis I: 1, 2
- MetaCyc:salicylate biosynthesis II: 1, 2
- MetaCyc:pyrimidine nucleobases salvage I: 1, 1
- MetaCyc:putrescine biosynthesis II: 1, 2
- MetaCyc:acetyl-CoA biosynthesis from citrate: 1, 0
- MetaCyc:sulfite oxidation IV (sulfite oxidase): 1, 0
- Benzoate degradation: 1, 0
- Degradation of aromatic compounds: 1, 0
- Dioxin degradation: 1, 0
- Xylene degradation: 1, 0
- MetaCyc:L-alanine degradation II (to D-lactate): 1, 1
- MetaCyc:L-glutamate degradation I: 1, 1
- Tryptophan metabolism: 1, 2
- MetaCyc:monoterpene biosynthesis: 1, 1
- MetaCyc:NADH repair (eukaryotes): 1, 1
- MetaCyc:NADPH repair (eukaryotes): 1, 1
- MetaCyc:S-adenosyl-L-methionine biosynthesis: 1, 2
- MetaCyc:ethene biosynthesis I (plants): 1, 2
- MetaCyc:adenine and adenosine salvage VI: 1, 7
- MetaCyc:guanosine nucleotides degradation I: 1, 3
- MetaCyc:guanosine nucleotides degradation II: 1, 3
- MetaCyc:hexaprenyl diphosphate biosynthesis: 1, 13
- MetaCyc:heptaprenyl diphosphate biosynthesis: 1, 13
- MetaCyc:plastoquinol-9 biosynthesis I: 1, 1
- MetaCyc:octaprenyl diphosphate biosynthesis: 1, 13
- MetaCyc:pyrimidine deoxyribonucleotides dephosphorylation: 1, 0
- MetaCyc:pyrimidine ribonucleosides salvage II: 1, 2
- MetaCyc:urea degradation II: 1, 1
- MetaCyc:GDP-L-fucose biosynthesis I (from GDP-D-mannose): 1, 3
- MetaCyc:L-asparagine degradation I: 1, 8
- MetaCyc:guanine and guanosine salvage III: 1, 0
- MetaCyc:4-aminobutanoate degradation IV: 1, 3
- Tyrosine metabolism: 1, 3
- MetaCyc:cyanide degradation: 1, 2
- MetaCyc:D-mannose degradation I: 1, 2
- MetaCyc:mannitol biosynthesis: 1, 2
- MetaCyc:mannitol degradation II: 1, 2
- MetaCyc:glycerol degradation I: 1, 2
- MetaCyc:L-serine biosynthesis II: 1, 2
- MetaCyc:glycine biosynthesis: 1, 2

Biomass reaction BiomassRxn (biomass): 5 H2O, water + 10 Adenosine 5-triphosphate + Nicotinamide adenine dinucleotide + 6 Nicotinamide adenine dinucleotide phosphate - reduced + 2.5 O2, oxygen + Glucose + 5 H+, proton + Pigments + Proteins + Lipid + Starch, X+5 glucose units + Secondary metabolites and precursors prod. in chloroplast + Nucleotides lump metabolite => 5 Nicotinamide adenine dinucleotide phosphate + 10 Adenosine 5-diphosphate + 10 Orthophosphate

Biomass reaction PigmentPool (biomass): 0.1305 beta-Carotene + [PR010401] Chlorophyll_a + 0.3212 [PR010401] Chlorophyll_b + 0.0112 Zeaxanthin + 0.0112 Antheraxanthin + 0.1497 Lutein + 0.0596 neoxanthin + 0.0112 Violaxanthin + 0.1 epsilon-Carotene + 0.1 7,8-Dihydro-beta-carotene + 0.1 (3Z)-Phytochromobilin => Pigments